Fructose and mannose metabolism in an organism or community that the file does not name
Subsystem of bin3.mdl (vicru93/Community-scale-metabolic-modelling-in-AD), a genome-scale metabolic model of an organism or community that the file does not name. It holds 6 reactions and 7 genes.
The model file names no subsystems; reactions are grouped by the subsystem or pathway that their identifiers have in BiGG, VMH, KEGG or MetaCyc, so a group may be only a fragment of its pathway.

reaction | equation | compartment | EC | gene rule | PMID
GDP-L-fucose:NADP+ 4-oxidoreductase (3,5-epimerizing) | NADP + GDP-L-fucose <-> NADPH + H+ + GDP-4-dehydro-D-rhamnose | cytosol | 1.1.1.271 | bin3.fa_assembly.RAST.CDS.933_mRNA and bin3.fa_assembly.RAST.CDS.933 | -
D-Glucitol:NAD+ 2-oxidoreductase | NAD + Sorbitol <-> NADH + H+ + D-Fructose | cytosol | 1.1.1.15, 1.1.1.14 | bin3.fa_assembly.RAST.CDS.624_mRNA and bin3.fa_assembly.RAST.CDS.624 | -
L-Rhamnose ketol-isomerase | L-Rhamnose <-> L-Rhamnulose | cytosol | 5.3.1.14 | bin3.fa_assembly.RAST.CDS.1158 | -
ATP:L-rhamnulose 1-phosphotransferase | ATP + L-Rhamnulose -> ADP + H+ + L-Rhamnulose 1-phosphate | cytosol | 2.7.1.5 | bin3.fa_assembly.RAST.CDS.1726_mRNA and bin3.fa_assembly.RAST.CDS.1726 | -
L-Rhamnose ketol-isomerase | beta-L-Rhamnose <-> L-Rhamnulose | cytosol | 5.3.1.14 | bin3.fa_assembly.RAST.CDS.1158 | -
L-Rhamnose ketol-isomerase | alpha-L-Rhamnose <-> L-Rhamnulose | cytosol | 5.3.1.14 | bin3.fa_assembly.RAST.CDS.1158 | -